Generated by homology with MetaCyc database (JunGeng/Microbiota-D3): gallate degradation III (anaerobic)
Organism: Eshraghiella crossota DSM 2876
4 reactions and 4 genes.

1. acetate kinase, EC 2.7.2.1
   acetate + ATP ⇌ acetyl phosphate + ADP  (system)
   Genes: NQ527_RS06955

2. phosphate acetyltransferase;phosphotransacetylase, EC 2.3.1.8
   acetyl-CoA + phosphate ⇌ acetyl phosphate + coenzyme A  (system)
   Genes: pta

3. butyryl-CoA dehydrogenase;butanoyl-CoA dehydrogenase, EC 1.3.8.1
   butanoyl-CoA + ETF-Oxidized + H+ ⇌ crotonyl-CoA + ETF-Reduced  (system)
   Genes: NQ527_RS07710
   Evidence: PMID 13130521, 13319294, 13130522, 7601336

4. crotonyl-CoA hydratase;(S)-3-hydroxybutanoyl-CoA hydratase;crotonase;(S)-3-hydroxybutanoyl-CoA hydro-lyase (crotonoyl-CoA-forming);3-hydroxybutyryl-CoA dehydratase, EC 4.2.1.150
   (S)-3-hydroxybutanoyl-CoA ⇌ crotonyl-CoA + H2O  (system)
   Genes: NQ527_RS07720